Cardiolipin Biosynthesis CL(18:2(9Z,12Z)/18:1(9Z)/22:5(4Z,7Z,10Z,13Z,16Z)/14:0) (SMP0657437)

Organism: Rattus norvegicus
Category: Metabolite Pathway / Metabolic
Propagated by homology from SMP0217536

Description:
Cardiolipin (CL) is an important component of the inner mitochondrial membrane where it constitutes about 20% of the total lipid composition. It is essential for the optimal function of numerous enzymes that are involved in mitochondrial energy metabolism (Wikipedia). Cardiolipin biosynthesis occurs mainly in the mitochondria, but there also exists an alternative synthesis route for CDP-diacylglycerol that takes place in the endoplasmic reticulum. This second route may supplement this pathway. All membrane-localized enzymes are coloured dark green in the image. First, dihydroxyacetone phosphate (or glycerone phosphate) from glycolysis is used by the cytosolic enzyme glycerol-3-phosphate dehydrogenase [NAD(+)] to synthesize sn-glycerol 3-phosphate. Second, the mitochondrial outer membrane enzyme glycerol-3-phosphate acyltransferase esterifies an acyl-group to the sn-1 position of sn-glycerol 3-phosphate to form 1-acyl-sn-glycerol 3-phosphate (lysophosphatidic acid or LPA). Third, the enzyme 1-acyl-sn-glycerol-3-phosphate acyltransferase converts LPA into phosphatidic acid (PA or 1,2-diacyl-sn-glycerol 3-phosphate) by esterifying an acyl-group to the sn-2 position of the glycerol backbone. PA is then transferred to the inner mitochondrial membrane to continue cardiolipin synthesis. Fourth, magnesium-dependent phosphatidate cytidylyltransferase catalyzes the conversion of PA into CDP-diacylglycerol. Fifth, CDP-diacylglycerol--glycerol-3-phosphate 3-phosphatidyltransferase synthesizes phosphatidylglycerophosphate (PGP). Sixth, phosphatidylglycerophosphatase and protein-tyrosine phosphatase dephosphorylates PGP to form phosphatidylglycerol (PG). Last, cardiolipin synthase catalyzes the synthesis of cardiolipin by transferring a phosphatidyl group from a second CDP-diacylglycerol to PG. It requires a divalent metal cation cofactor.

References:
PMID 15057822, PMID 22673903, PMID 15489334, PMID 15632090